Lactobacillus aviarius strain UMNLAv4 (Tjmoutinho/Lactobacillus): Pyruvate metabolism
Organism: Ligilactobacillus aviarius
5 reactions and 5 genes.
The model file names no subsystems; reactions are grouped by the subsystem or pathway that their identifiers have in BiGG, VMH, KEGG or MetaCyc, so a group may be only a fragment of its pathway.

reaction | equation | compartment | EC | gene rule | PMID
(R)-Lactate:ferricytochrome-c 2-oxidoreductase | 2 Cytochrome c3+ + D-Lactate <-> Pyruvate + 2 H+ + 2 Cytochrome c2+ | cytosol | 1.1.2.4 | 1606__SBML_DOT7SBML_DOT__peg_._1098 or 1606__SBML_DOT7SBML_DOT__peg_._307 | -
(R)-Lactate:NAD+ oxidoreductase | NAD + D-Lactate <-> NADH + Pyruvate + H+ | cytosol | 1.1.1.28 | (1606__SBML_DOT7SBML_DOT__peg_._1098 or 1606__SBML_DOT7SBML_DOT__peg_._307) or (1606__SBML_DOT7SBML_DOT__peg_._1098 or 1606__SBML_DOT7SBML_DOT__peg_._307) | -
(S)-Lactate:ferricytochrome-c 2-oxidoreductase | 2 Cytochrome c3+ + L-Lactate <-> Pyruvate + 2 H+ + 2 Cytochrome c2+ | cytosol | 1.1.2.3 | 1606__SBML_DOT7SBML_DOT__peg_._38 | -
oxaloacetate carboxy-lyase (pyruvate-forming) | Oxaloacetate + H+ -> CO2 + Pyruvate | cytosol | 1.1.1.38, 1.1.1.40, 4.1.1.112 | 1606__SBML_DOT7SBML_DOT__peg_._289 | -
(S)-malate:NAD+ oxidoreductase (decarboxylating) | NAD + L-Malate -> NADH + CO2 + Pyruvate | cytosol | 1.1.1.38, 1.1.1.39 | 1606__SBML_DOT7SBML_DOT__peg_._1040 | -

Genes: 1606__SBML_DOT7SBML_DOT__peg_._1098, 1606__SBML_DOT7SBML_DOT__peg_._307, 1606__SBML_DOT7SBML_DOT__peg_._289, 1606__SBML_DOT7SBML_DOT__peg_._38, 1606__SBML_DOT7SBML_DOT__peg_._1040